# Sulfur cycle - Amylibacter sp. IMCC11727
KEGG pathway amyl01320
Organism: Amylibacter sp. IMCC11727 (Prokaryotes > Bacteria > Alphaproteobacteria > Amylibacter)
Projected from a reference pathway through KEGG orthologs, so not all of it need apply to this organism.
Only part of this genome's gene assignments is listed here.
Class: Pathway map

[Reactions]
  3'-Phosphoadenylyl sulfate => Sulfite. Thioredoxin + 3'-Phosphoadenylyl sulfate <=> Thioredoxin disulfide + Sulfite + Adenosine 3',5'-bisphosphate (R02021, EC 1.8.4.8). Catalysed by phosphoadenosine phosphosulfate reductase: QBD29_11750.
  Links S,S-Dimethyl-beta-propiothetin and Acrylic acid + Dimethyl sulfide. S,S-Dimethyl-beta-propiothetin <=> Dimethyl sulfide + Acrylic acid (R02574, EC 4.4.1.3). Catalysed by dimethylpropiothetin dethiomethylase: QBD29_09705.

[Modules complete in this genome]
  Cysteine biosynthesis, serine => cysteine (M00021)
